One subsystem of EMBL GEMs Desulfovibrio cf magneticus IFRC170, a genome-scale metabolic model of Desulfovibrio cf magneticus IFRC170: 13 reactions and 7 genes.
The model file names no subsystems; reactions are grouped by the subsystem or pathway that their identifiers have in BiGG, VMH, KEGG or MetaCyc, so a group may be only a fragment of its pathway.

1. 3-methylbutanoic acid transport via diffusion (extracellular to periplasm)
   3-Methylbutanoic acid [extracellular space] <-> 3-Methylbutanoic acid [periplasm]
   Genes: WP_024823788.1 or WP_024824357.1

2. 3OXOADPt LPAREN ex RPAREN
   3-Oxoadipate [extracellular space] <-> 3-Oxoadipate [periplasm]

3. 4-Hydroxybenzoate transport (extracellular)
   4-Hydroxybenzoate [extracellular space] <-> 4-Hydroxybenzoate [periplasm]
   Genes: WP_024823788.1 or WP_024824357.1

4. Arsenate transporter (extracellular to periplasm)
   Arsenate [extracellular space] <-> Arsenate [periplasm]
   Genes: WP_024823788.1 or WP_024824357.1

5. Benzoate transport via diffusion (extracellular to periplasm)
   Benzoate [extracellular space] <-> Benzoate [periplasm]
   Genes: WP_024823788.1 or WP_024824357.1

6. Cromate transport via diffusion (extracellular to periplasm)
   Chromate [extracellular space] <-> Chromate [periplasm]
   Genes: WP_024823788.1 or WP_024824357.1

7. Guanine transport via diffusion (extracellular to periplasm)
   Guanine [extracellular space] <-> Guanine [periplasm]
   Genes: WP_024823788.1 or WP_024824357.1

8. 4-hydroxyphenylacetate transport via diffusion (extracellular to periplasm)
   4-Hydroxyphenylacetate [extracellular space] <-> 4-Hydroxyphenylacetate [periplasm]
   Genes: WP_024824609.1

9. Propanol transport via diffusion (extracellular to periplasm)
   1-Propanol [extracellular space] <-> 1-Propanol [periplasm]
   Genes: WP_024823788.1 or WP_024824357.1

10. Novobiocin transport via diffusion (extracellular to periplasm)
   Novobiocin [extracellular space] <-> Novobiocin [periplasm]
   Genes: none (spontaneous)

11. Novobiocin transport via TolC system
   H+ [periplasm] + Novobiocin [periplasm] -> H+ [cytosol] + Novobiocin [extracellular space]
   Genes: (WP_024823803.1 and WP_024824628.1 and WP_024826013.1) or (WP_024823803.1 and WP_024826013.1 and WP_024826014.1)

12. Rifampin transport via diffusion (extracellular to periplasm)
   Rifampin [extracellular space] <-> Rifampin [periplasm]
   Genes: none (spontaneous)

13. Rifampin transport via TolC system
   H+ [periplasm] + Rifampin [periplasm] -> H+ [cytosol] + Rifampin [extracellular space]
   Genes: (WP_024823803.1 and WP_024824628.1 and WP_024826013.1) or (WP_024823803.1 and WP_024826013.1 and WP_024826014.1)

Subsystem: Transport, Outer Membrane